Lysine biosynthesis - Novosphingobium sp. Gsoil 351
KEGG pathway nog00300
Organism: Novosphingobium sp. Gsoil 351 (Prokaryotes > Bacteria > Alphaproteobacteria > Novosphingobium)
Projected from a reference pathway through KEGG orthologs, so not all of it need apply to this organism.
Only part of this genome's gene assignments is listed here.
Class: Metabolism > Amino acid metabolism

## Lysine biosynthesis, succinyl-DAP pathway, aspartate => lysine (module M00016, complete in this genome)
1) L-Aspartate => 4-Phospho-L-aspartate. ATP + L-Aspartate <=> ADP + 4-Phospho-L-aspartate (R00480, EC 2.7.2.4). Catalysed by aspartate kinase: GKE62_12615.
2) 4-Phospho-L-aspartate => L-Aspartate 4-semialdehyde. L-Aspartate 4-semialdehyde + Orthophosphate + NADP+ <=> 4-Phospho-L-aspartate + NADPH + H+ (R02291, EC 1.2.1.11). Catalysed by aspartate-semialdehyde dehydrogenase: GKE62_17390.
3) L-Aspartate 4-semialdehyde => (2S,4S)-4-Hydroxy-2,3,4,5-tetrahydrodipicolinate. L-Aspartate 4-semialdehyde + Pyruvate <=> (2S,4S)-4-Hydroxy-2,3,4,5-tetrahydrodipicolinate + H2O (R10147, EC 4.3.3.7). Catalysed by 4-hydroxy-tetrahydrodipicolinate synthase: GKE62_02900.
4) (2S,4S)-4-Hydroxy-2,3,4,5-tetrahydrodipicolinate => 2,3,4,5-Tetrahydrodipicolinate. 2,3,4,5-Tetrahydrodipicolinate + NAD+ + H2O <=> (2S,4S)-4-Hydroxy-2,3,4,5-tetrahydrodipicolinate + NADH + H+ (R04198, EC 1.17.1.8). Catalysed by 4-hydroxy-tetrahydrodipicolinate reductase: GKE62_09795. Alternatively: 2,3,4,5-Tetrahydrodipicolinate + NADP+ + H2O <=> (2S,4S)-4-Hydroxy-2,3,4,5-tetrahydrodipicolinate + NADPH + H+ (R04199, EC 1.17.1.8). Catalysed by 4-hydroxy-tetrahydrodipicolinate reductase: GKE62_09795.
5) 2,3,4,5-Tetrahydrodipicolinate => N-Succinyl-2-L-amino-6-oxoheptanedioate. Succinyl-CoA + 2,3,4,5-Tetrahydrodipicolinate + H2O <=> CoA + N-Succinyl-2-L-amino-6-oxoheptanedioate (R04365, EC 2.3.1.117). Catalysed by 2,3,4,5-tetrahydropyridine-2,6-dicarboxylate N-succinyltransferase: dapD (GKE62_03600).
6) N-Succinyl-2-L-amino-6-oxoheptanedioate <=> N-Succinyl-LL-2,6-diaminoheptanedioate. N-Succinyl-LL-2,6-diaminoheptanedioate + 2-Oxoglutarate <=> N-Succinyl-2-L-amino-6-oxoheptanedioate + L-Glutamate (R04475, EC 2.6.1.17). Catalysed by acetylornithine/N-succinyldiaminopimelate aminotransferase: GKE62_07860, GKE62_11525.
7) N-Succinyl-LL-2,6-diaminoheptanedioate => LL-2,6-Diaminoheptanedioate. N-Succinyl-LL-2,6-diaminoheptanedioate + H2O <=> Succinate + LL-2,6-Diaminoheptanedioate (R02734, EC 3.5.1.18). Catalysed by succinyl-diaminopimelate desuccinylase: dapE (GKE62_10045).
8) LL-2,6-Diaminoheptanedioate <=> meso-2,6-Diaminoheptanedioate (R02735, EC 5.1.1.7). Catalysed by diaminopimelate epimerase: GKE62_17355.
9) meso-2,6-Diaminoheptanedioate => L-Lysine. meso-2,6-Diaminoheptanedioate <=> L-Lysine + CO2 (R00451, EC 4.1.1.20). Catalysed by diaminopimelate decarboxylase: GKE62_00170, lysA (GKE62_07455).

## Further reactions
* meso-2,6-Diaminoheptanedioate => UDP-N-acetylmuramoyl-L-alanyl-gamma-D-glutamyl-meso-2,6-diaminopimelate. ATP + UDP-N-acetylmuramoyl-L-alanyl-D-glutamate + meso-2,6-Diaminoheptanedioate <=> ADP + Orthophosphate + UDP-N-acetylmuramoyl-L-alanyl-gamma-D-glutamyl-meso-2,6-diaminopimelate (R02788, EC 6.3.2.13). Catalysed by UDP-N-acetylmuramoyl-L-alanyl-D-glutamate--2,6-diaminopimelate ligase: GKE62_14440.

## Modules complete in this genome
* Lysine biosynthesis, succinyl-DAP pathway, aspartate => lysine (M00016)
